Roseibacterium-elongatum (paromita98/RECONSTRUCTION-OF-GENOME-SCALE-METABOLIC-MODEL): pyruvate fermentation to hexanol (engineered)
Organism: Roseicyclus elongatus
37 reactions and 8 genes.

reaction | equation | compartment | EC | gene rule | PMID
rxn01451_c0: (S)-3-Hydroxybutanoyl-CoA:NAD+ oxidoreductase | NAD + (S)-3-Hydroxybutyryl-CoA <=> H+ + NADH + Acetoacetyl-CoA | cytosol | 1.1.1.35 | NZ_CP004372_1_2295859_2297715 or NZ_CP004372_1_3503063_3505222 | -
rxn00178_c0: Acetyl-CoA:acetyl-CoA C-acetyltransferase | 2 Acetyl-CoA <=> CoA + Acetoacetyl-CoA | cytosol | 2.3.1.9 | NZ_CP004372_1_2277660_2278862 or NZ_CP004372_1_3500904_3502112 or NZ_CP004372_1_807003_805837 or NZ_CP004372_1_977995_976835 | -
rxn02167_c0: (S)-3-Hydroxybutanoyl-CoA hydro-lyase | (S)-3-Hydroxybutyryl-CoA <=> H2O + Crotonyl-CoA | cytosol | 4.2.1.55 | - | -
rxn02168_c0: (3R)-3-Hydroxybutanoyl-CoA hydro-lyase | (R)-3-Hydroxybutanoyl-CoA <=> H2O + Crotonyl-CoA | cytosol | 4.2.1.55 | - | -
rxn03874_c0: rxn03874 | H2O + H+ + Crotonyl-CoA <=> 3-Hydroxybutanoyl-CoA | cytosol | 4.2.1.55 | - | -
rxn02911_c0: (S)-3-Hydroxydodecanoyl-CoA hydro-lyase | (S)-3-Hydroxydodecanoyl-CoA <=> H2O + (2E)-Dodecenoyl-CoA | cytosol | 4.2.1.17 | NZ_CP004372_1_2295820_2297709 or NZ_CP004372_1_3503042_3505219 | -
rxn03239_c0: (S)-3-Hydroxyhexadecanoyl-CoA:NAD+ oxidoreductase | NAD + (S)-3-Hydroxyhexadecanoyl-CoA <=> H+ + NADH + 3-Oxopalmitoyl-CoA | cytosol | 1.1.1.35 | NZ_CP004372_1_2295859_2297715 or NZ_CP004372_1_3503063_3505222 | -
rxn03240_c0: (S)-3-Hydroxyhexadecanoyl-CoA hydro-lyase | (S)-3-Hydroxyhexadecanoyl-CoA <=> H2O + (2E)-Hexadecenoyl-CoA | cytosol | 4.2.1.17 | NZ_CP004372_1_2295820_2297709 or NZ_CP004372_1_3503042_3505219 | -
rxn03242_c0: (S)-3-Hydroxydodecanoyl-CoA:NAD+ oxidoreductase | NAD + (S)-3-Hydroxydodecanoyl-CoA <=> H+ + NADH + 3-Oxododecanoyl-CoA | cytosol | 1.1.1.35 | NZ_CP004372_1_2295859_2297715 or NZ_CP004372_1_3503063_3505222 | -
rxn03244_c0: (S)-Hydroxydecanoyl-CoA:NAD+ oxidoreductase | NAD + (S)-Hydroxydecanoyl-CoA <=> H+ + NADH + 3-Oxodecanoyl-CoA | cytosol | 1.1.1.35 | NZ_CP004372_1_2295859_2297715 or NZ_CP004372_1_3503063_3505222 | -
rxn03245_c0: (S)-Hydroxydecanoyl-CoA hydro-lyase | (S)-Hydroxydecanoyl-CoA <=> H2O + (2E)-Decenoyl-CoA | cytosol | 4.2.1.17 | NZ_CP004372_1_2295820_2297709 or NZ_CP004372_1_3503042_3505219 | -
rxn03246_c0: (S)-Hydroxyoctanoyl-CoA:NAD+ oxidoreductase | NAD + (S)-Hydroxyoctanoyl-CoA <=> H+ + NADH + 3-Oxooctanoyl-CoA | cytosol | 1.1.1.35 | NZ_CP004372_1_2295859_2297715 or NZ_CP004372_1_3503063_3505222 | -
rxn03247_c0: (S)-Hydroxyoctanoyl-CoA hydro-lyase | (S)-Hydroxyoctanoyl-CoA <=> H2O + (2E)-Octenoyl-CoA | cytosol | 4.2.1.17 | NZ_CP004372_1_2295820_2297709 or NZ_CP004372_1_3503042_3505219 | -
rxn03249_c0: (S)-Hydroxyhexanoyl-CoA:NAD+ oxidoreductase | NAD + (S)-Hydroxyhexanoyl-CoA <=> H+ + NADH + 3-Oxohexanoyl-CoA | cytosol | 1.1.1.35 | NZ_CP004372_1_2295859_2297715 or NZ_CP004372_1_3503063_3505222 | -
rxn00874_c0: butanoyl-CoA:acetyl-CoA C-butanoyltransferase | Acetyl-CoA + Butyryl-CoA <=> CoA + 3-Oxohexanoyl-CoA | cytosol | 2.3.1.9, 2.3.1.16 | NZ_CP004372_1_2277660_2278862 | -
rxn03250_c0: (S)-Hydroxyhexanoyl-CoA hydro-lyase | (S)-Hydroxyhexanoyl-CoA <=> H2O + (2E)-Hexenoyl-CoA | cytosol | 4.2.1.17 | NZ_CP004372_1_2295820_2297709 or NZ_CP004372_1_3503042_3505219 | -
rxn03287_c0: 3alpha,7alpha,24-trihydroxy-5beta-cholestanoyl-CoA:NAD+ oxidoreductase | NAD + 3alpha,7alpha,24-Trihydroxy-5beta-cholestanoyl-CoA <=> H+ + NADH + 3alpha,7alpha-Dihydroxy-5beta-24-oxocholestanoyl-CoA | cytosol | 1.1.1.35 | NZ_CP004372_1_2295859_2297715 or NZ_CP004372_1_3503063_3505222 | -
rxn03289_c0: 3alpha,7alpha,12alpha,24-tetrahydroxy-5beta-cholestanoyl-CoA:NAD+ oxidoreductase | NAD + 3alpha,7alpha,12alpha,24-Tetrahydroxy-5beta-cholestanoyl-CoA <=> H+ + NADH + 3alpha,7alpha,12alpha-Trihydroxy-5beta-24-oxocholestanoyl-CoA | cytosol | 1.1.1.35 | NZ_CP004372_1_2295859_2297715 or NZ_CP004372_1_3503063_3505222 | -
rxn15495_c0: 3alpha,7alpha,12alpha,24-tetrahydroxy-5beta-cholestanoyl-CoA:NAD+ oxidoreductase | NAD + (24R,25R)-3alpha,7alpha,12alpha,24-Tetrahydroxy-5beta-cholestan-26- oyl-CoA <=> H+ + NADH + 3alpha,7alpha,12alpha-Trihydroxy-5beta-24-oxocholestanoyl-CoA | cytosol | 1.1.1.35 | NZ_CP004372_1_2295859_2297715 or NZ_CP004372_1_3503063_3505222 | -
rxn03860_c0: (3S)-3-Hydroxyacyl-CoA:NAD+ oxidoreductase | NAD + (Hydroxymethylphenyl)succinyl-CoA <=> H+ + NADH + Benzoylsuccinyl-CoA | cytosol | 1.1.1.35 | NZ_CP004372_1_2295859_2297715 or NZ_CP004372_1_3503063_3505222 | -
rxn04750_c0: (S)-3-hydroxyacyl-CoA:NAD+ oxidoreductase | H+ + NADH + 3-Oxoadipyl-CoA => NAD + (3S)-3-Hydroxyadipyl-CoA | cytosol | 1.1.1.35 | NZ_CP004372_1_2295859_2297715 or NZ_CP004372_1_3503063_3505222 | -
rxn06037_c0: (3S)-3-Hydroxyacyl-CoA:NAD+ oxidoreductase | NAD + (S)-3-Hydroxyacyl-CoA <=> H+ + NADH + 3-Oxoacyl-CoA | cytosol | 1.1.1.35 | NZ_CP004372_1_2295859_2297715 or NZ_CP004372_1_3503063_3505222 | -
rxn06216_c0: (3S)-3-Hydroxyacyl-CoA hydro-lyase | (S)-3-Hydroxyacyl-CoA <=> H2O + trans-2-Enoyl-CoA | cytosol | 4.2.1.17 | NZ_CP004372_1_2295820_2297709 or NZ_CP004372_1_3503042_3505219 | -
rxn06777_c0: (S)-3-Hydroxytetradecanoyl-CoA:NAD+ oxidoreductase | H+ + NADH + 3-Oxotetradecanoyl-CoA => NAD + (S)-3-Hydroxytetradecanoyl-CoA | cytosol | 1.1.1.35 | NZ_CP004372_1_2295859_2297715 or NZ_CP004372_1_3503063_3505222 | -
rxn03241_c0: (S)-3-Hydroxytetradecanoyl-CoA hydro-lyase | (S)-3-Hydroxytetradecanoyl-CoA <=> H2O + (2E)-Tetradecenoyl-CoA | cytosol | 4.2.1.17 | NZ_CP004372_1_2295820_2297709 or NZ_CP004372_1_3503042_3505219 | -
rxn07679_c0: rxn07679 | 3-Hydroxy-OPC8-CoA <=> H2O + trans-2-Enoyl-OPC8-CoA | cytosol | 4.2.1.17 | NZ_CP004372_1_2295820_2297709 or NZ_CP004372_1_3503042_3505219 | -
rxn07680_c0: rxn07680 | NAD + 3-Hydroxy-OPC8-CoA <=> H+ + NADH + 3-Oxo-OPC8-CoA | cytosol | 1.1.1.35 | NZ_CP004372_1_2295859_2297715 or NZ_CP004372_1_3503063_3505222 | -
rxn07683_c0: rxn07683 | 3-Hydroxy-OPC6-CoA <=> H2O + trans-2-Enoyl-OPC6-CoA | cytosol | 4.2.1.17 | NZ_CP004372_1_2295820_2297709 or NZ_CP004372_1_3503042_3505219 | -
rxn07684_c0: rxn07684 | NAD + 3-Hydroxy-OPC6-CoA <=> H+ + NADH + 3-Oxo-OPC6-CoA | cytosol | 1.1.1.35 | NZ_CP004372_1_2295859_2297715 or NZ_CP004372_1_3503063_3505222 | -
rxn07687_c0: rxn07687 | 3-Hydroxy-OPC4-CoA <=> H2O + trans-2-Enoyl-OPC4-CoA | cytosol | 4.2.1.17 | NZ_CP004372_1_2295820_2297709 or NZ_CP004372_1_3503042_3505219 | -
rxn07688_c0: rxn07688 | NAD + 3-Hydroxy-OPC4-CoA <=> H+ + NADH + 3-Oxo-OPC4-CoA | cytosol | 1.1.1.35 | NZ_CP004372_1_2295859_2297715 or NZ_CP004372_1_3503063_3505222 | -
rxn07883_c0: 3-hydroxy-5-methylhex-4-enoyl-CoA:NAD+ oxidoreductase | NAD + 3-Hydroxy-5-methylhex-4-enoyl-CoA <=> H+ + NADH + 5-Methyl-3-oxo-4-hexenoyl-CoA | cytosol | 1.1.1.35 | NZ_CP004372_1_2295859_2297715 or NZ_CP004372_1_3503063_3505222 | -
rxn08700_c0: 3-hydroxyacyl-CoA dehydrogenase (3-oxooctadecanoyl-CoA) | NAD + (S)-3-Hydroxyoctadecanoyl-CoA => H+ + NADH + 3-Oxostearoyl-CoA | cytosol | 1.1.1.35 | NZ_CP004372_1_2295859_2297715 or NZ_CP004372_1_3503063_3505222 | -
rxn15510_c0: 3-Hydroxy-2-methylpropanoate:NAD+ oxidoreductase | NAD + (2R)-3-hydroxy-2-methylpropanoate <=> H+ + NADH + (2S)-2-methyl-3-oxopropanoate | cytosol | 1.1.1.35 | NZ_CP004372_1_2295859_2297715 or NZ_CP004372_1_3503063_3505222 | -
rxn05938_c0: pyruvate ferredoxin oxidoreductase | H+ + CO2 + Acetyl-CoA + 2 Reducedferredoxin <=> Pyruvate + CoA + 2 Oxidizedferredoxin | cytosol | 1.2.7.1, 1.2.7.2 | - | -
rxn10951_c0: PDH2 | 2 H+ + Pyruvate + CoA + FMN => CO2 + Acetyl-CoA + FMNH2 | cytosol | 1.2.7.1, 1.2.7.2 | - | -
rxn05940_c0: 2-oxobutanoate:ferredoxin 2-oxidoreductase (CoA-propionylating) | CoA + 2-Oxobutyrate + 2 Oxidizedferredoxin => H+ + CO2 + Propionyl-CoA + 2 Reducedferredoxin | cytosol | 1.2.7.1, 1.2.7.2 | - | -